A KEGG organism pathway
Organism: Alteromonas mediterranea U7 (Prokaryotes > Bacteria > other Gammaproteobacteria > Alteromonas) (part 1 of 7)
The steps and any description are KEGG's general ones. This genome's genes are matched to them by orthology.

Reaction sequence 1:
(1) Acetyl-[acyl-carrier protein] + Malonyl-[acyl-carrier protein] <=> Acetoacetyl-[acp]. Acetyl-[acyl-carrier protein] + Malonyl-[acyl-carrier protein] <=> Acetoacetyl-[acp] + CO2 + Acyl-carrier protein (R04355, EC 2.3.1.179, 2.3.1.41). Catalysed by 3-oxoacyl-[acyl-carrier-protein] synthase I: I876_12345; 3-oxoacyl-[acyl-carrier-protein] synthase II: I876_08290.
(2) Acetoacetyl-[acp] <=> (3R)-3-Hydroxybutanoyl-[acyl-carrier protein]. (3R)-3-Hydroxybutanoyl-[acyl-carrier protein] + NADP+ <=> Acetoacetyl-[acp] + NADPH + H+ (R04533, EC 1.1.1.100). Catalysed by 3-oxoacyl-[acyl-carrier protein] reductase: I876_08280.
(3) (3R)-3-Hydroxybutanoyl-[acyl-carrier protein] <=> But-2-enoyl-[acyl-carrier protein]. (3R)-3-Hydroxybutanoyl-[acyl-carrier protein] <=> But-2-enoyl-[acyl-carrier protein] + H2O (R04428, EC 4.2.1.59). Catalysed by 3-hydroxyacyl-[acyl-carrier protein] dehydratase / trans-2-decenoyl-[acyl-carrier protein] isomerase: I876_10240; 3-hydroxyacyl-[acyl-carrier-protein] dehydratase: fabZ (I876_04855).
(4) But-2-enoyl-[acyl-carrier protein] <=> Butyryl-[acp]. Butyryl-[acp] + NAD+ <=> But-2-enoyl-[acyl-carrier protein] + NADH + H+ (R04429, EC 1.3.1.9). Catalysed by enoyl-[acyl-carrier protein] reductase / trans-2-enoyl-CoA reductase (NAD+): I876_16720.
(5) Butyryl-[acp] + Malonyl-[acyl-carrier protein] <=> 3-Oxohexanoyl-[acp]. Butyryl-[acp] + Malonyl-[acyl-carrier protein] <=> 3-Oxohexanoyl-[acp] + CO2 + Acyl-carrier protein (R04952, EC 2.3.1.179, 2.3.1.41). Catalysed by 3-oxoacyl-[acyl-carrier-protein] synthase I: I876_12345; 3-oxoacyl-[acyl-carrier-protein] synthase II: I876_08290.
(6) 3-Oxohexanoyl-[acp] <=> (3R)-3-Hydroxyhexanoyl-[acyl-carrier protein]. (3R)-3-Hydroxyhexanoyl-[acyl-carrier protein] + NADP+ <=> 3-Oxohexanoyl-[acp] + NADPH + H+ (R04953, EC 1.1.1.100). Catalysed by 3-oxoacyl-[acyl-carrier protein] reductase: I876_08280.
(7) (3R)-3-Hydroxyhexanoyl-[acyl-carrier protein] <=> trans-Hex-2-enoyl-[acp]. (3R)-3-Hydroxyhexanoyl-[acyl-carrier protein] <=> trans-Hex-2-enoyl-[acp] + H2O (R04954, EC 4.2.1.59). Catalysed by 3-hydroxyacyl-[acyl-carrier protein] dehydratase / trans-2-decenoyl-[acyl-carrier protein] isomerase: I876_10240; 3-hydroxyacyl-[acyl-carrier-protein] dehydratase: fabZ.
(8) trans-Hex-2-enoyl-[acp] <=> Hexanoyl-[acp]. Hexanoyl-[acp] + NAD+ <=> trans-Hex-2-enoyl-[acp] + NADH + H+ (R04955, EC 1.3.1.9). Catalysed by enoyl-[acyl-carrier protein] reductase / trans-2-enoyl-CoA reductase (NAD+): I876_16720.
(9) Hexanoyl-[acp] + Malonyl-[acyl-carrier protein] <=> 3-Oxooctanoyl-[acp]. Hexanoyl-[acp] + Malonyl-[acyl-carrier protein] <=> 3-Oxooctanoyl-[acp] + CO2 + Acyl-carrier protein (R04957, EC 2.3.1.179, 2.3.1.41). Catalysed by 3-oxoacyl-[acyl-carrier-protein] synthase I: I876_12345; 3-oxoacyl-[acyl-carrier-protein] synthase II: I876_08290.
(10) 3-Oxooctanoyl-[acp] <=> (3R)-3-Hydroxyoctanoyl-[acyl-carrier protein]. (3R)-3-Hydroxyoctanoyl-[acyl-carrier protein] + NADP+ <=> 3-Oxooctanoyl-[acp] + NADPH + H+ (R04536, EC 1.1.1.100). Catalysed by 3-oxoacyl-[acyl-carrier protein] reductase: I876_08280.
(11) (3R)-3-Hydroxyoctanoyl-[acyl-carrier protein] <=> trans-Oct-2-enoyl-[acp]. (3R)-3-Hydroxyoctanoyl-[acyl-carrier protein] <=> trans-Oct-2-enoyl-[acp] + H2O (R04537, EC 4.2.1.59). Catalysed by 3-hydroxyacyl-[acyl-carrier protein] dehydratase / trans-2-decenoyl-[acyl-carrier protein] isomerase: I876_10240; 3-hydroxyacyl-[acyl-carrier-protein] dehydratase: fabZ.
(12) trans-Oct-2-enoyl-[acp] <=> Octanoyl-[acp]. Octanoyl-[acp] + NAD+ <=> trans-Oct-2-enoyl-[acp] + NADH + H+ (R04958, EC 1.3.1.9). Catalysed by enoyl-[acyl-carrier protein] reductase / trans-2-enoyl-CoA reductase (NAD+): I876_16720.
(13) Octanoyl-[acp] + Malonyl-[acyl-carrier protein] <=> 3-Oxodecanoyl-[acp]. Octanoyl-[acp] + Malonyl-[acyl-carrier protein] <=> 3-Oxodecanoyl-[acp] + CO2 + Acyl-carrier protein (R04960, EC 2.3.1.179, 2.3.1.41). Catalysed by 3-oxoacyl-[acyl-carrier-protein] synthase I: I876_12345; 3-oxoacyl-[acyl-carrier-protein] synthase II: I876_08290.
(14) 3-Oxodecanoyl-[acp] <=> (3R)-3-Hydroxydecanoyl-[acyl-carrier protein]. (3R)-3-Hydroxydecanoyl-[acyl-carrier protein] + NADP+ <=> 3-Oxodecanoyl-[acp] + NADPH (R04534, EC 1.1.1.100). Catalysed by 3-oxoacyl-[acyl-carrier protein] reductase: I876_08280.
(15) (3R)-3-Hydroxydecanoyl-[acyl-carrier protein] <=> trans-Dec-2-enoyl-[acp]. (3R)-3-Hydroxydecanoyl-[acyl-carrier protein] <=> trans-Dec-2-enoyl-[acp] + H2O (R04535, EC 4.2.1.59). Catalysed by 3-hydroxyacyl-[acyl-carrier protein] dehydratase / trans-2-decenoyl-[acyl-carrier protein] isomerase: I876_10240; 3-hydroxyacyl-[acyl-carrier-protein] dehydratase: fabZ.
(16) trans-Dec-2-enoyl-[acp] <=> Decanoyl-[acp]. Decanoyl-[acp] + NAD+ <=> trans-Dec-2-enoyl-[acp] + NADH + H+ (R04961, EC 1.3.1.9). Catalysed by enoyl-[acyl-carrier protein] reductase / trans-2-enoyl-CoA reductase (NAD+): I876_16720.
(17) Decanoyl-[acp] + Malonyl-[acyl-carrier protein] <=> 3-Oxododecanoyl-[acp]. Decanoyl-[acp] + Malonyl-[acyl-carrier protein] <=> 3-Oxododecanoyl-[acp] + CO2 + Acyl-carrier protein (R04963, EC 2.3.1.179, 2.3.1.41). Catalysed by 3-oxoacyl-[acyl-carrier-protein] synthase I: I876_12345; 3-oxoacyl-[acyl-carrier-protein] synthase II: I876_08290.
(18) 3-Oxododecanoyl-[acp] <=> (3R)-3-Hydroxydodecanoyl-[acyl-carrier protein]. (3R)-3-Hydroxydodecanoyl-[acyl-carrier protein] + NADP+ <=> 3-Oxododecanoyl-[acp] + NADPH + H+ (R04964, EC 1.1.1.100). Catalysed by 3-oxoacyl-[acyl-carrier protein] reductase: I876_08280.
(19) (3R)-3-Hydroxydodecanoyl-[acyl-carrier protein] <=> trans-Dodec-2-enoyl-[acp]. (3R)-3-Hydroxydodecanoyl-[acyl-carrier protein] <=> trans-Dodec-2-enoyl-[acp] + H2O (R04965, EC 4.2.1.59). Catalysed by 3-hydroxyacyl-[acyl-carrier protein] dehydratase / trans-2-decenoyl-[acyl-carrier protein] isomerase: I876_10240; 3-hydroxyacyl-[acyl-carrier-protein] dehydratase: fabZ.
(20) trans-Dodec-2-enoyl-[acp] <=> Dodecanoyl-[acyl-carrier protein]. Dodecanoyl-[acyl-carrier protein] + NAD+ <=> trans-Dodec-2-enoyl-[acp] + NADH + H+ (R04724, EC 1.3.1.9). Catalysed by enoyl-[acyl-carrier protein] reductase / trans-2-enoyl-CoA reductase (NAD+): I876_16720.
(21) Dodecanoyl-[acyl-carrier protein] + Malonyl-[acyl-carrier protein] <=> 3-Oxotetradecanoyl-[acp]. Dodecanoyl-[acyl-carrier protein] + Malonyl-[acyl-carrier protein] <=> 3-Oxotetradecanoyl-[acp] + CO2 + Acyl-carrier protein (R04726, EC 2.3.1.179, 2.3.1.41). Catalysed by 3-oxoacyl-[acyl-carrier-protein] synthase I: I876_12345; 3-oxoacyl-[acyl-carrier-protein] synthase II: I876_08290.
(22) 3-Oxotetradecanoyl-[acp] <=> (3R)-3-Hydroxytetradecanoyl-[acyl-carrier protein]. (3R)-3-Hydroxytetradecanoyl-[acyl-carrier protein] + NADP+ <=> 3-Oxotetradecanoyl-[acp] + NADPH + H+ (R04566, EC 1.1.1.100). Catalysed by 3-oxoacyl-[acyl-carrier protein] reductase: I876_08280.
(23) (3R)-3-Hydroxytetradecanoyl-[acyl-carrier protein] <=> trans-Tetradec-2-enoyl-[acp]. (3R)-3-Hydroxytetradecanoyl-[acyl-carrier protein] <=> trans-Tetradec-2-enoyl-[acp] + H2O (R04568, EC 4.2.1.59). Catalysed by 3-hydroxyacyl-[acyl-carrier protein] dehydratase / trans-2-decenoyl-[acyl-carrier protein] isomerase: I876_10240; 3-hydroxyacyl-[acyl-carrier-protein] dehydratase: fabZ.
(24) trans-Tetradec-2-enoyl-[acp] <=> Tetradecanoyl-[acp]. Tetradecanoyl-[acp] + NAD+ <=> trans-Tetradec-2-enoyl-[acp] + NADH + H+ (R04966, EC 1.3.1.9). Catalysed by enoyl-[acyl-carrier protein] reductase / trans-2-enoyl-CoA reductase (NAD+): I876_16720.
(25) Tetradecanoyl-[acp] + Malonyl-[acyl-carrier protein] <=> 3-Oxohexadecanoyl-[acp]. Tetradecanoyl-[acp] + Malonyl-[acyl-carrier protein] <=> 3-Oxohexadecanoyl-[acp] + CO2 + Acyl-carrier protein (R04968, EC 2.3.1.179, 2.3.1.41). Catalysed by 3-oxoacyl-[acyl-carrier-protein] synthase I: I876_12345; 3-oxoacyl-[acyl-carrier-protein] synthase II: I876_08290.
(26) 3-Oxohexadecanoyl-[acp] <=> (3R)-3-Hydroxypalmitoyl-[acyl-carrier protein]. (3R)-3-Hydroxypalmitoyl-[acyl-carrier protein] + NADP+ <=> 3-Oxohexadecanoyl-[acp] + NADPH + H+ (R04543, EC 1.1.1.100). Catalysed by 3-oxoacyl-[acyl-carrier protein] reductase: I876_08280.
(27) (3R)-3-Hydroxypalmitoyl-[acyl-carrier protein] <=> trans-Hexadec-2-enoyl-[acp]. (3R)-3-Hydroxypalmitoyl-[acyl-carrier protein] <=> trans-Hexadec-2-enoyl-[acp] + H2O (R04544, EC 4.2.1.59). Catalysed by 3-hydroxyacyl-[acyl-carrier protein] dehydratase / trans-2-decenoyl-[acyl-carrier protein] isomerase: I876_10240; 3-hydroxyacyl-[acyl-carrier-protein] dehydratase: fabZ.
(28) trans-Hexadec-2-enoyl-[acp] <=> Hexadecanoyl-[acp]. Hexadecanoyl-[acp] + NAD+ <=> trans-Hexadec-2-enoyl-[acp] + NADH + H+ (R04969, EC 1.3.1.9). Catalysed by enoyl-[acyl-carrier protein] reductase / trans-2-enoyl-CoA reductase (NAD+): I876_16720.

Reaction sequence 2:
(1) Palmitoyl-CoA <=> trans-Hexadec-2-enoyl-CoA. Palmitoyl-CoA + FAD <=> trans-Hexadec-2-enoyl-CoA + FADH2 (R01279, EC 1.3.8.7, 1.3.99.-). Catalysed by acyl-CoA dehydrogenase: I876_00575, I876_11455; acyl-CoA dehydrogenase: fadE (I876_10945), I876_13840.
(2) trans-Hexadec-2-enoyl-CoA <=> (S)-3-Hydroxyhexadecanoyl-CoA. (S)-3-Hydroxyhexadecanoyl-CoA <=> trans-Hexadec-2-enoyl-CoA + H2O (R04738, EC 4.2.1.17). Catalysed by 3-hydroxyacyl-CoA dehydrogenase / enoyl-CoA hydratase / 3-hydroxybutyryl-CoA epimerase: fadJ (I876_06240); 3-hydroxyacyl-CoA dehydrogenase / enoyl-CoA hydratase / 3-hydroxybutyryl-CoA epimerase / enoyl-CoA isomerase: fadB (I876_03035).
(3) (S)-3-Hydroxyhexadecanoyl-CoA <=> 3-Oxopalmitoyl-CoA. (S)-3-Hydroxyhexadecanoyl-CoA + NAD+ <=> 3-Oxopalmitoyl-CoA + NADH + H+ (R04737, EC 1.1.1.35). Catalysed by 3-hydroxyacyl-CoA dehydrogenase / enoyl-CoA hydratase / 3-hydroxybutyryl-CoA epimerase: fadJ; 3-hydroxyacyl-CoA dehydrogenase / enoyl-CoA hydratase / 3-hydroxybutyryl-CoA epimerase / enoyl-CoA isomerase: fadB; 3-hydroxyacyl-CoA dehydrogenase: I876_08360.
(4) 3-Oxopalmitoyl-CoA <=> Tetradecanoyl-CoA + Acetyl-CoA. Tetradecanoyl-CoA + Acetyl-CoA <=> CoA + 3-Oxopalmitoyl-CoA (R03991, EC 2.3.1.16). Catalysed by acetyl-CoA acyltransferase: I876_08365, fadA (I876_03030), fadI (I876_06235).
(5) Tetradecanoyl-CoA <=> trans-Tetradec-2-enoyl-CoA. Tetradecanoyl-CoA + FAD <=> trans-Tetradec-2-enoyl-CoA + FADH2 (R03990, EC 1.3.8.7, 1.3.99.-). Catalysed by acyl-CoA dehydrogenase: I876_00575, I876_11455; acyl-CoA dehydrogenase: fadE, I876_13840.
(6) trans-Tetradec-2-enoyl-CoA <=> (S)-3-Hydroxytetradecanoyl-CoA. (S)-3-Hydroxytetradecanoyl-CoA <=> trans-Tetradec-2-enoyl-CoA + H2O (R04740, EC 4.2.1.17). Catalysed by 3-hydroxyacyl-CoA dehydrogenase / enoyl-CoA hydratase / 3-hydroxybutyryl-CoA epimerase: fadJ; 3-hydroxyacyl-CoA dehydrogenase / enoyl-CoA hydratase / 3-hydroxybutyryl-CoA epimerase / enoyl-CoA isomerase: fadB.
(7) (S)-3-Hydroxytetradecanoyl-CoA <=> 3-Oxotetradecanoyl-CoA. (S)-3-Hydroxytetradecanoyl-CoA + NAD+ <=> 3-Oxotetradecanoyl-CoA + NADH (R04739, EC 1.1.1.35). Catalysed by 3-hydroxyacyl-CoA dehydrogenase / enoyl-CoA hydratase / 3-hydroxybutyryl-CoA epimerase: fadJ; 3-hydroxyacyl-CoA dehydrogenase / enoyl-CoA hydratase / 3-hydroxybutyryl-CoA epimerase / enoyl-CoA isomerase: fadB; 3-hydroxyacyl-CoA dehydrogenase: I876_08360.
(8) 3-Oxotetradecanoyl-CoA <=> Lauroyl-CoA + Acetyl-CoA. Lauroyl-CoA + Acetyl-CoA <=> CoA + 3-Oxotetradecanoyl-CoA (R03858, EC 2.3.1.16). Catalysed by acetyl-CoA acyltransferase: I876_08365, fadA, fadI.
(9) Lauroyl-CoA <=> 2-trans-Dodecenoyl-CoA. Lauroyl-CoA + FAD <=> 2-trans-Dodecenoyl-CoA + FADH2 (R03857, EC 1.3.8.7, 1.3.99.-). Catalysed by acyl-CoA dehydrogenase: I876_00575, I876_11455; acyl-CoA dehydrogenase: fadE, I876_13840.
(10) 2-trans-Dodecenoyl-CoA <=> (S)-3-Hydroxydodecanoyl-CoA. (S)-3-Hydroxydodecanoyl-CoA <=> 2-trans-Dodecenoyl-CoA + H2O (R04170, EC 4.2.1.17). Catalysed by 3-hydroxyacyl-CoA dehydrogenase / enoyl-CoA hydratase / 3-hydroxybutyryl-CoA epimerase: fadJ; 3-hydroxyacyl-CoA dehydrogenase / enoyl-CoA hydratase / 3-hydroxybutyryl-CoA epimerase / enoyl-CoA isomerase: fadB.
(11) (S)-3-Hydroxydodecanoyl-CoA <=> 3-Oxododecanoyl-CoA. (S)-3-Hydroxydodecanoyl-CoA + NAD+ <=> 3-Oxododecanoyl-CoA + NADH + H+ (R04741, EC 1.1.1.35). Catalysed by 3-hydroxyacyl-CoA dehydrogenase / enoyl-CoA hydratase / 3-hydroxybutyryl-CoA epimerase: fadJ; 3-hydroxyacyl-CoA dehydrogenase / enoyl-CoA hydratase / 3-hydroxybutyryl-CoA epimerase / enoyl-CoA isomerase: fadB; 3-hydroxyacyl-CoA dehydrogenase: I876_08360.
(12) 3-Oxododecanoyl-CoA <=> Decanoyl-CoA + Acetyl-CoA. Decanoyl-CoA + Acetyl-CoA <=> CoA + 3-Oxododecanoyl-CoA (R04742, EC 2.3.1.16). Catalysed by acetyl-CoA acyltransferase: I876_08365, fadA, fadI.
(13) Decanoyl-CoA <=> trans-Dec-2-enoyl-CoA. Decanoyl-CoA + FAD <=> trans-Dec-2-enoyl-CoA + FADH2 (R04754, EC 1.3.8.7, 1.3.99.-). Catalysed by acyl-CoA dehydrogenase: I876_00575, I876_11455; acyl-CoA dehydrogenase: fadE, I876_13840.
(14) trans-Dec-2-enoyl-CoA <=> (S)-Hydroxydecanoyl-CoA. (S)-Hydroxydecanoyl-CoA <=> trans-Dec-2-enoyl-CoA + H2O (R04744, EC 4.2.1.17). Catalysed by 3-hydroxyacyl-CoA dehydrogenase / enoyl-CoA hydratase / 3-hydroxybutyryl-CoA epimerase: fadJ; 3-hydroxyacyl-CoA dehydrogenase / enoyl-CoA hydratase / 3-hydroxybutyryl-CoA epimerase / enoyl-CoA isomerase: fadB.
(15) (S)-Hydroxydecanoyl-CoA <=> 3-Oxodecanoyl-CoA. (S)-Hydroxydecanoyl-CoA + NAD+ <=> 3-Oxodecanoyl-CoA + NADH + H+ (R04743, EC 1.1.1.35). Catalysed by 3-hydroxyacyl-CoA dehydrogenase: I876_08360.
(16) 3-Oxodecanoyl-CoA <=> Octanoyl-CoA + Acetyl-CoA. Octanoyl-CoA + Acetyl-CoA <=> CoA + 3-Oxodecanoyl-CoA (R03778, EC 2.3.1.16). Catalysed by acetyl-CoA acyltransferase: I876_08365, fadA, fadI.
(17) Octanoyl-CoA <=> trans-Oct-2-enoyl-CoA. Octanoyl-CoA + FAD <=> trans-Oct-2-enoyl-CoA + FADH2 (R03777, EC 1.3.8.7, 1.3.99.-). Catalysed by acyl-CoA dehydrogenase: I876_00575, I876_11455; acyl-CoA dehydrogenase: fadE, I876_13840.
(18) trans-Oct-2-enoyl-CoA <=> (S)-3-Hydroxyoctanoyl-CoA. (S)-3-Hydroxyoctanoyl-CoA <=> trans-Oct-2-enoyl-CoA + H2O (R04746, EC 4.2.1.17). Catalysed by 3-hydroxyacyl-CoA dehydrogenase / enoyl-CoA hydratase / 3-hydroxybutyryl-CoA epimerase: fadJ; 3-hydroxyacyl-CoA dehydrogenase / enoyl-CoA hydratase / 3-hydroxybutyryl-CoA epimerase / enoyl-CoA isomerase: fadB.
(19) (S)-3-Hydroxyoctanoyl-CoA <=> 3-Oxooctanoyl-CoA. (S)-3-Hydroxyoctanoyl-CoA + NAD+ <=> 3-Oxooctanoyl-CoA + NADH + H+ (R04745, EC 1.1.1.35). Catalysed by 3-hydroxyacyl-CoA dehydrogenase / enoyl-CoA hydratase / 3-hydroxybutyryl-CoA epimerase: fadJ; 3-hydroxyacyl-CoA dehydrogenase / enoyl-CoA hydratase / 3-hydroxybutyryl-CoA epimerase / enoyl-CoA isomerase: fadB; 3-hydroxyacyl-CoA dehydrogenase: I876_08360.
(20) 3-Oxooctanoyl-CoA <=> Hexanoyl-CoA + Acetyl-CoA. Hexanoyl-CoA + Acetyl-CoA <=> CoA + 3-Oxooctanoyl-CoA (R04747, EC 2.3.1.16). Catalysed by acetyl-CoA acyltransferase: I876_08365, fadA, fadI.
(21) Hexanoyl-CoA <=> trans-Hex-2-enoyl-CoA. Hexanoyl-CoA + FAD <=> trans-Hex-2-enoyl-CoA + FADH2 (R04751, EC 1.3.8.7, 1.3.99.-). Catalysed by acyl-CoA dehydrogenase: I876_00575, I876_11455; acyl-CoA dehydrogenase: fadE, I876_13840.
(22) trans-Hex-2-enoyl-CoA <=> (S)-Hydroxyhexanoyl-CoA. (S)-Hydroxyhexanoyl-CoA <=> trans-Hex-2-enoyl-CoA + H2O (R04749, EC 4.2.1.17). Catalysed by 3-hydroxyacyl-CoA dehydrogenase / enoyl-CoA hydratase / 3-hydroxybutyryl-CoA epimerase: fadJ; 3-hydroxyacyl-CoA dehydrogenase / enoyl-CoA hydratase / 3-hydroxybutyryl-CoA epimerase / enoyl-CoA isomerase: fadB.
(23) (S)-Hydroxyhexanoyl-CoA <=> 3-Oxohexanoyl-CoA. (S)-Hydroxyhexanoyl-CoA + NAD+ <=> 3-Oxohexanoyl-CoA + NADH + H+ (R04748, EC 1.1.1.35). Catalysed by 3-hydroxyacyl-CoA dehydrogenase / enoyl-CoA hydratase / 3-hydroxybutyryl-CoA epimerase: fadJ; 3-hydroxyacyl-CoA dehydrogenase / enoyl-CoA hydratase / 3-hydroxybutyryl-CoA epimerase / enoyl-CoA isomerase: fadB; 3-hydroxyacyl-CoA dehydrogenase: I876_08360.
(24) 3-Oxohexanoyl-CoA <=> Butanoyl-CoA + Acetyl-CoA. Acetyl-CoA + Butanoyl-CoA <=> CoA + 3-Oxohexanoyl-CoA (R01177, EC 2.3.1.16, 2.3.1.9). Catalysed by acetyl-CoA C-acetyltransferase: I876_08020, I876_08365; acetyl-CoA acyltransferase: I876_08365, fadA, fadI.
(25) Butanoyl-CoA <=> Crotonoyl-CoA. Butanoyl-CoA + FAD <=> FADH2 + Crotonoyl-CoA (R01175, EC 1.3.8.7, 1.3.99.-). Catalysed by acyl-CoA dehydrogenase: I876_00575, I876_11455; acyl-CoA dehydrogenase: fadE, I876_13840.
(26) Crotonoyl-CoA <=> (S)-3-Hydroxybutanoyl-CoA. (S)-3-Hydroxybutanoyl-CoA <=> Crotonoyl-CoA + H2O (R03026, EC 4.2.1.17). Catalysed by 3-hydroxyacyl-CoA dehydrogenase / enoyl-CoA hydratase / 3-hydroxybutyryl-CoA epimerase: fadJ; 3-hydroxyacyl-CoA dehydrogenase / enoyl-CoA hydratase / 3-hydroxybutyryl-CoA epimerase / enoyl-CoA isomerase: fadB.
(27) (S)-3-Hydroxybutanoyl-CoA <=> Acetoacetyl-CoA. (S)-3-Hydroxybutanoyl-CoA + NAD+ <=> Acetoacetyl-CoA + NADH + H+ (R01975, EC 1.1.1.35). Catalysed by 3-hydroxyacyl-CoA dehydrogenase / enoyl-CoA hydratase / 3-hydroxybutyryl-CoA epimerase: fadJ; 3-hydroxyacyl-CoA dehydrogenase / enoyl-CoA hydratase / 3-hydroxybutyryl-CoA epimerase / enoyl-CoA isomerase: fadB; 3-hydroxyacyl-CoA dehydrogenase: I876_08360.
(28) Acetoacetyl-CoA <=> Acetyl-CoA. 2 Acetyl-CoA <=> CoA + Acetoacetyl-CoA (R00238, EC 2.3.1.16, 2.3.1.9). Catalysed by acetyl-CoA C-acetyltransferase: I876_08020, I876_08365; acetyl-CoA acyltransferase: I876_08365, fadA, fadI.

Reaction sequence 3 (genes listed for only part of it):
(1) GTP <=> Formamidopyrimidine nucleoside triphosphate. GTP + H2O <=> Formamidopyrimidine nucleoside triphosphate (R00428, EC 3.5.4.16). Catalysed by GTP cyclohydrolase IA: folE (I876_17970).
(2) Formamidopyrimidine nucleoside triphosphate <=> 2,5-Diaminopyrimidine nucleoside triphosphate. Formamidopyrimidine nucleoside triphosphate + H2O <=> 2,5-Diaminopyrimidine nucleoside triphosphate + Formate (R05046, EC 3.5.4.16). Catalysed by GTP cyclohydrolase IA: folE.
(3) 2,5-Diaminopyrimidine nucleoside triphosphate <=> 2,5-Diamino-6-(5'-triphosphoryl-3',4'-trihydroxy-2'-oxopentyl)-amino-4-oxopyrimidine (R05048, EC 3.5.4.16). Catalysed by GTP cyclohydrolase IA: folE.
(4) 2,5-Diamino-6-(5'-triphosphoryl-3',4'-trihydroxy-2'-oxopentyl)-amino-4-oxopyrimidine <=> 7,8-Dihydroneopterin 3'-triphosphate. 7,8-Dihydroneopterin 3'-triphosphate + H2O <=> 2,5-Diamino-6-(5'-triphosphoryl-3',4'-trihydroxy-2'-oxopentyl)-amino-4-oxopyrimidine (R04639, EC 3.5.4.16). Catalysed by GTP cyclohydrolase IA: folE.
(5) 7,8-Dihydroneopterin 3'-triphosphate <=> Dihydroneopterin phosphate. 7,8-Dihydroneopterin 3'-triphosphate + H2O <=> Dihydroneopterin phosphate + Diphosphate (R04638, EC 3.6.1.67). Catalysed by dihydroneopterin triphosphate diphosphatase: I876_06470.
(6) Dihydroneopterin phosphate <=> 7,8-Dihydroneopterin. Reaction R04621. No gene is listed for this step.
- Alternative to steps 5-6: 7,8-Dihydroneopterin 3'-triphosphate <=> 7,8-Dihydroneopterin. 7,8-Dihydroneopterin 3'-triphosphate + 3 H2O <=> 7,8-Dihydroneopterin + 3 Orthophosphate (R04620, EC 3.1.3.1). Catalysed by alkaline phosphatase: I876_12180, I876_12185, I876_13560; alkaline phosphatase D: I876_17325.
(7) 7,8-Dihydroneopterin <=> 6-(Hydroxymethyl)-7,8-dihydropterin. 7,8-Dihydroneopterin <=> Glycolaldehyde + 6-(Hydroxymethyl)-7,8-dihydropterin (R03504, EC 4.1.2.25). Catalysed by 7,8-dihydroneopterin aldolase/epimerase/oxygenase: I876_03600.
(8) 6-(Hydroxymethyl)-7,8-dihydropterin <=> 6-Hydroxymethyl-7,8-dihydropterin diphosphate. ATP + 6-(Hydroxymethyl)-7,8-dihydropterin <=> AMP + 6-Hydroxymethyl-7,8-dihydropterin diphosphate (R03503, EC 2.7.6.3). Catalysed by 2-amino-4-hydroxy-6-hydroxymethyldihydropteridine diphosphokinase: I876_03605, I876_17725.
(9) From the product of step 7: 6-(Hydroxymethyl)-7,8-dihydropterin <=> Dihydropteroate. 6-(Hydroxymethyl)-7,8-dihydropterin + 4-Aminobenzoate <=> Dihydropteroate + H2O (R03066, EC 2.5.1.15). Catalysed by dihydropteroate synthase: I876_09010.
(10) From the product of step 8: 6-Hydroxymethyl-7,8-dihydropterin diphosphate <=> Dihydropteroate. 6-Hydroxymethyl-7,8-dihydropterin diphosphate + 4-Aminobenzoate <=> Diphosphate + Dihydropteroate (R03067, EC 2.5.1.15). Catalysed by dihydropteroate synthase: I876_09010.
(11) Dihydropteroate <=> Dihydrofolate. ATP + Dihydropteroate + L-Glutamate <=> ADP + Orthophosphate + Dihydrofolate (R02237, EC 6.3.2.12, 6.3.2.17). Catalysed by dihydrofolate synthase / folylpolyglutamate synthase: I876_12285.
(12) Dihydrofolate <=> Tetrahydrofolate. Tetrahydrofolate + NAD+ <=> Dihydrofolate + NADH + H+ (R00936, EC 1.5.1.3). Catalysed by dihydrofolate reductase: I876_03075; dihydromonapterin reductase / dihydrofolate reductase: I876_17975. Alternatively: Tetrahydrofolate + NADP+ <=> Dihydrofolate + NADPH + H+ (R00939, EC 1.5.1.3). Catalysed by dihydrofolate reductase: I876_03075; dihydromonapterin reductase / dihydrofolate reductase: I876_17975.

Reaction sequence 4:
(1) Acetyl-CoA + Oxaloacetate <=> Citrate. Citrate + CoA <=> Acetyl-CoA + H2O + Oxaloacetate (R00351, EC 2.3.3.1, 2.3.3.5). Catalysed by citrate synthase: I876_09480; 2-methylcitrate synthase: I876_15225.
(2) Citrate <=> Isocitrate. Citrate <=> cis-Aconitate + H2O (R01325, EC 4.2.1.3). Catalysed by aconitate hydratase: I876_02140; aconitate hydratase 2 / 2-methylisocitrate dehydratase: I876_03730, I876_03760. Then: Isocitrate <=> cis-Aconitate + H2O (R01900, EC 4.2.1.3). Catalysed by aconitate hydratase: I876_02140; aconitate hydratase 2 / 2-methylisocitrate dehydratase: I876_03730, I876_03760. Alternatively: Citrate <=> Isocitrate (R01324, EC 4.2.1.3). Catalysed by aconitate hydratase: I876_02140; aconitate hydratase 2 / 2-methylisocitrate dehydratase: I876_03730, I876_03760.
(3) Isocitrate <=> 2-Oxoglutarate. Isocitrate + NADP+ <=> Oxalosuccinate + NADPH + H+ (R01899, EC 1.1.1.42). Catalysed by isocitrate dehydrogenase: I876_08820. Then: Oxalosuccinate <=> 2-Oxoglutarate + CO2 (R00268, EC 1.1.1.42). Catalysed by isocitrate dehydrogenase: I876_08820. Alternatively: Isocitrate + NADP+ <=> 2-Oxoglutarate + CO2 + NADPH + H+ (R00267, EC 1.1.1.42). Catalysed by isocitrate dehydrogenase: I876_08820. Alternatively: Isocitrate + NAD+ <=> 2-Oxoglutarate + CO2 + NADH + H+ (R00709, EC 1.1.1.41). Catalysed by isocitrate dehydrogenase (NAD+): I876_04715.
(4) 2-Oxoglutarate + Enzyme N6-(lipoyl)lysine => [Dihydrolipoyllysine-residue succinyltransferase] S-succinyldihydrolipoyllysine. 2-Oxoglutarate + Thiamin diphosphate <=> 3-Carboxy-1-hydroxypropyl-ThPP + CO2 (R00621, EC 1.2.4.2). Catalysed by 2-oxoglutarate dehydrogenase E1 component: sucA (I876_09505). Then: 3-Carboxy-1-hydroxypropyl-ThPP + Enzyme N6-(lipoyl)lysine <=> [Dihydrolipoyllysine-residue succinyltransferase] S-succinyldihydrolipoyllysine + Thiamin diphosphate (R03316, EC 1.2.4.2). Catalysed by 2-oxoglutarate dehydrogenase E1 component: sucA. Alternatively: 2-Oxoglutarate + Enzyme N6-(lipoyl)lysine <=> [Dihydrolipoyllysine-residue succinyltransferase] S-succinyldihydrolipoyllysine + CO2 (R01700, EC 1.2.4.2). Catalysed by 2-oxoglutarate dehydrogenase E1 component: sucA.
(5) [Dihydrolipoyllysine-residue succinyltransferase] S-succinyldihydrolipoyllysine => Succinyl-CoA + Enzyme N6-(dihydrolipoyl)lysine. Succinyl-CoA + Enzyme N6-(dihydrolipoyl)lysine <=> CoA + [Dihydrolipoyllysine-residue succinyltransferase] S-succinyldihydrolipoyllysine (R02570, EC 2.3.1.61). Catalysed by 2-oxoglutarate dehydrogenase E2 component (dihydrolipoamide succinyltransferase): I876_09510.
(6) Enzyme N6-(dihydrolipoyl)lysine <=> Enzyme N6-(lipoyl)lysine. Enzyme N6-(dihydrolipoyl)lysine + NAD+ <=> Enzyme N6-(lipoyl)lysine + NADH + H+ (R07618, EC 1.8.1.4). Catalysed by dihydrolipoyl dehydrogenase: I876_14575.
(7) Succinyl-CoA <=> Succinate. ATP + Succinate + CoA <=> ADP + Orthophosphate + Succinyl-CoA (R00405, EC 6.2.1.5). Catalysed by succinyl-CoA synthetase alpha subunit: I876_09520; succinyl-CoA synthetase beta subunit: I876_09515.
(8) Succinate <=> Fumarate. Quinone + Succinate <=> Hydroquinone + Fumarate (R02164, EC 1.3.5.1). Catalysed by succinate dehydrogenase flavoprotein subunit: sdhA (I876_09495); succinate dehydrogenase iron-sulfur subunit: I876_09500; succinate dehydrogenase cytochrome b subunit: I876_09485; succinate dehydrogenase membrane anchor subunit: I876_09490.
(9) Fumarate <=> (S)-Malate. (S)-Malate <=> Fumarate + H2O (R01082, EC 4.2.1.2). Catalysed by fumarate hydratase, class I: I876_10075; fumarate hydratase, class II: I876_15435.
(10) (S)-Malate <=> Oxaloacetate. (S)-Malate + NAD+ <=> Oxaloacetate + NADH + H+ (R00342, EC 1.1.1.37). Catalysed by malate dehydrogenase: I876_16745.

Reaction sequence 5:
(1) beta-D-Glucose 6-phosphate <=> D-Glucono-1,5-lactone 6-phosphate. beta-D-Glucose 6-phosphate + NADP+ <=> D-Glucono-1,5-lactone 6-phosphate + NADPH + H+ (R02736, EC 1.1.1.363, 1.1.1.49). Catalysed by glucose-6-phosphate 1-dehydrogenase: I876_11865. Alternatively: beta-D-Glucose 6-phosphate + NAD+ <=> D-Glucono-1,5-lactone 6-phosphate + NADH + H+ (R10907, EC 1.1.1.363). Catalysed by glucose-6-phosphate 1-dehydrogenase: I876_11865.
(2) D-Glucono-1,5-lactone 6-phosphate <=> 6-Phospho-D-gluconate. D-Glucono-1,5-lactone 6-phosphate + H2O <=> 6-Phospho-D-gluconate (R02035, EC 3.1.1.31). Catalysed by 6-phosphogluconolactonase: I876_11860.
(3) 6-Phospho-D-gluconate <=> D-Ribulose 5-phosphate. 6-Phospho-D-gluconate + NADP+ <=> D-Ribulose 5-phosphate + CO2 + NADPH + H+ (R01528, EC 1.1.1.44). Catalysed by 6-phosphogluconate dehydrogenase: I876_11815. Alternatively: 6-Phospho-D-gluconate + NAD+ <=> D-Ribulose 5-phosphate + CO2 + NADH + H+ (R10221, EC 1.1.1.343). Catalysed by 6-phosphogluconate dehydrogenase: I876_11815.
(4) D-Ribulose 5-phosphate <=> D-Xylulose 5-phosphate (R01529, EC 5.1.3.1). Catalysed by ribulose-phosphate 3-epimerase: I876_02420.
(5) From the product of step 3: D-Ribulose 5-phosphate <=> D-Ribose 5-phosphate. D-Ribose 5-phosphate <=> D-Ribulose 5-phosphate (R01056, EC 5.3.1.6). Catalysed by ribose 5-phosphate isomerase A: I876_14520.
(6) D-Ribose 5-phosphate + D-Xylulose 5-phosphate <=> Sedoheptulose 7-phosphate + D-Glyceraldehyde 3-phosphate. Sedoheptulose 7-phosphate + D-Glyceraldehyde 3-phosphate <=> D-Ribose 5-phosphate + D-Xylulose 5-phosphate (R01641, EC 2.2.1.1). Catalysed by transketolase: I876_04170.
(7) Sedoheptulose 7-phosphate + D-Glyceraldehyde 3-phosphate <=> D-Erythrose 4-phosphate + D-Fructose 6-phosphate (R08575, EC 2.2.1.2). Catalysed by transaldolase: I876_14985.
(8) D-Erythrose 4-phosphate + D-Xylulose 5-phosphate <=> D-Fructose 6-phosphate + D-Glyceraldehyde 3-phosphate. D-Fructose 6-phosphate + D-Glyceraldehyde 3-phosphate <=> D-Erythrose 4-phosphate + D-Xylulose 5-phosphate (R01067, EC 2.2.1.1). Catalysed by transketolase: I876_04170.
(9) D-Fructose 6-phosphate <=> alpha-D-Glucose 6-phosphate. alpha-D-Glucose 6-phosphate <=> D-Fructose 6-phosphate (R13199, EC 5.3.1.9). Catalysed by glucose-6-phosphate isomerase: pgi (I876_14990).
(10) alpha-D-Glucose 6-phosphate <=> beta-D-Glucose 6-phosphate (R02739, EC 5.1.3.15, 5.3.1.9). Catalysed by glucose-6-phosphate 1-epimerase: I876_11840; glucose-6-phosphate isomerase: pgi.

Reaction sequence 6:
(1) Pyruvate <=> (S)-2-Acetolactate. (S)-2-Acetolactate + CO2 <=> 2 Pyruvate (R00226, EC 2.2.1.6). Catalysed by acetolactate synthase I/II/III large subunit: I876_02675, I876_18065; acetolactate synthase I/III small subunit: I876_02680.
(2) (S)-2-Acetolactate <=> 3-Hydroxy-3-methyl-2-oxobutanoic acid (R05071, EC 1.1.1.86). Catalysed by ketol-acid reductoisomerase: I876_19195.
(3) 3-Hydroxy-3-methyl-2-oxobutanoic acid => (R)-2,3-Dihydroxy-3-methylbutanoate. (R)-2,3-Dihydroxy-3-methylbutanoate + NADP+ <=> 3-Hydroxy-3-methyl-2-oxobutanoic acid + NADPH + H+ (R04440, EC 1.1.1.86). Catalysed by ketol-acid reductoisomerase: I876_19195.
- Alternative to steps 2-3: (S)-2-Acetolactate => (R)-2,3-Dihydroxy-3-methylbutanoate. (R)-2,3-Dihydroxy-3-methylbutanoate + NADP+ <=> (S)-2-Acetolactate + NADPH + H+ (R04439, EC 1.1.1.86). Catalysed by ketol-acid reductoisomerase: I876_19195.
(4) (R)-2,3-Dihydroxy-3-methylbutanoate <=> 3-Methyl-2-oxobutanoic acid. (R)-2,3-Dihydroxy-3-methylbutanoate <=> 3-Methyl-2-oxobutanoic acid + H2O (R04441, EC 4.2.1.9). Catalysed by dihydroxy-acid dehydratase: I876_19175.
(5) 3-Methyl-2-oxobutanoic acid <=> L-Valine. L-Valine + 2-Oxoglutarate <=> 3-Methyl-2-oxobutanoic acid + L-Glutamate (R01214, EC 2.6.1.42). Catalysed by branched-chain amino acid aminotransferase: I876_02125.
(6) New starting compound: 2-Oxobutanoate <=> (S)-2-Aceto-2-hydroxybutanoate. Pyruvate + 2-Oxobutanoate <=> (S)-2-Aceto-2-hydroxybutanoate + CO2 (R08648, EC 2.2.1.6). Catalysed by acetolactate synthase I/II/III large subunit: I876_02675, I876_18065; acetolactate synthase I/III small subunit: I876_02680.
(7) (S)-2-Aceto-2-hydroxybutanoate <=> (R)-3-Hydroxy-3-methyl-2-oxopentanoate (R05069, EC 1.1.1.86). Catalysed by ketol-acid reductoisomerase: I876_19195.
(8) (R)-3-Hydroxy-3-methyl-2-oxopentanoate => (R)-2,3-Dihydroxy-3-methylpentanoate. (R)-2,3-Dihydroxy-3-methylpentanoate + NADP+ <=> (R)-3-Hydroxy-3-methyl-2-oxopentanoate + NADPH + H+ (R05068, EC 1.1.1.86). Catalysed by ketol-acid reductoisomerase: I876_19195.
(9) (R)-2,3-Dihydroxy-3-methylpentanoate <=> (S)-3-Methyl-2-oxopentanoic acid. (R)-2,3-Dihydroxy-3-methylpentanoate <=> (S)-3-Methyl-2-oxopentanoic acid + H2O (R05070, EC 4.2.1.9). Catalysed by dihydroxy-acid dehydratase: I876_19175.
(10) (S)-3-Methyl-2-oxopentanoic acid <=> L-Isoleucine. L-Isoleucine + 2-Oxoglutarate <=> (S)-3-Methyl-2-oxopentanoic acid + L-Glutamate (R02199, EC 2.6.1.42). Catalysed by branched-chain amino acid aminotransferase: I876_02125.

Reaction sequence 7:
(1) 5-Phospho-alpha-D-ribose 1-diphosphate + L-Glutamine <=> 5-Phosphoribosylamine. 5-Phosphoribosylamine + Diphosphate + L-Glutamate <=> L-Glutamine + 5-Phospho-alpha-D-ribose 1-diphosphate + H2O (R01072, EC 2.4.2.14). Catalysed by amidophosphoribosyltransferase: I876_12270.
(2) 5-Phosphoribosylamine <=> 5'-Phosphoribosylglycinamide. ATP + 5-Phosphoribosylamine + Glycine <=> ADP + Orthophosphate + 5'-Phosphoribosylglycinamide (R04144, EC 6.3.4.13). Catalysed by phosphoribosylamine---glycine ligase: I876_18795.
(3) 5'-Phosphoribosylglycinamide <=> 5'-Phosphoribosyl-N-formylglycinamide. 10-Formyltetrahydrofolate + 5'-Phosphoribosylglycinamide <=> Tetrahydrofolate + 5'-Phosphoribosyl-N-formylglycinamide (R04325, EC 2.1.2.2). Catalysed by phosphoribosylglycinamide formyltransferase 1: I876_10935.
(4) 5'-Phosphoribosyl-N-formylglycinamide <=> 2-(Formamido)-N1-(5'-phosphoribosyl)acetamidine. ATP + 5'-Phosphoribosyl-N-formylglycinamide + L-Glutamine + H2O <=> ADP + Orthophosphate + 2-(Formamido)-N1-(5'-phosphoribosyl)acetamidine + L-Glutamate (R04463, EC 6.3.5.3). Catalysed by phosphoribosylformylglycinamidine synthase: I876_04920.
(5) 2-(Formamido)-N1-(5'-phosphoribosyl)acetamidine <=> Aminoimidazole ribotide. ATP + 2-(Formamido)-N1-(5'-phosphoribosyl)acetamidine <=> ADP + Orthophosphate + Aminoimidazole ribotide (R04208, EC 6.3.3.1). Catalysed by phosphoribosylformylglycinamidine cyclo-ligase: I876_10930.
(6) Aminoimidazole ribotide <=> 5-Carboxyamino-1-(5-phospho-D-ribosyl)imidazole. ATP + Aminoimidazole ribotide + HCO3- <=> ADP + Orthophosphate + 5-Carboxyamino-1-(5-phospho-D-ribosyl)imidazole (R07404, EC 6.3.4.18). Catalysed by 5-(carboxyamino)imidazole ribonucleotide synthase: I876_02770.
(7) 5-Carboxyamino-1-(5-phospho-D-ribosyl)imidazole <=> 1-(5-Phospho-D-ribosyl)-5-amino-4-imidazolecarboxylate (R07405, EC 5.4.99.18). Catalysed by 5-(carboxyamino)imidazole ribonucleotide mutase: I876_02765.
(8) 1-(5-Phospho-D-ribosyl)-5-amino-4-imidazolecarboxylate <=> 1-(5'-Phosphoribosyl)-5-amino-4-(N-succinocarboxamide)-imidazole. ATP + 1-(5-Phospho-D-ribosyl)-5-amino-4-imidazolecarboxylate + L-Aspartate <=> ADP + Orthophosphate + 1-(5'-Phosphoribosyl)-5-amino-4-(N-succinocarboxamide)-imidazole (R04591, EC 6.3.2.6). Catalysed by phosphoribosylaminoimidazole-succinocarboxamide synthase: I876_10865.
(9) 1-(5'-Phosphoribosyl)-5-amino-4-(N-succinocarboxamide)-imidazole <=> 1-(5'-Phosphoribosyl)-5-amino-4-imidazolecarboxamide. 1-(5'-Phosphoribosyl)-5-amino-4-(N-succinocarboxamide)-imidazole <=> Fumarate + 1-(5'-Phosphoribosyl)-5-amino-4-imidazolecarboxamide (R04559, EC 4.3.2.2). Catalysed by adenylosuccinate lyase: I876_08800.
(10) 1-(5'-Phosphoribosyl)-5-amino-4-imidazolecarboxamide <=> 1-(5'-Phosphoribosyl)-5-formamido-4-imidazolecarboxamide. 10-Formyltetrahydrofolate + 1-(5'-Phosphoribosyl)-5-amino-4-imidazolecarboxamide <=> Tetrahydrofolate + 1-(5'-Phosphoribosyl)-5-formamido-4-imidazolecarboxamide (R04560, EC 2.1.2.3). Catalysed by phosphoribosylaminoimidazolecarboxamide formyltransferase / IMP cyclohydrolase: I876_18785.

This pathway is Metabolic pathways - Alteromonas mediterranea U7.
KEGG pathway amae01100
Class: Pathway map
